Methionine and cysteine metabolism in Pseudomonas stutzeri RCH2
Subsystem of AGORA2 Pseudomonas stutzeri RCH2, a genome-scale metabolic model of Pseudomonas stutzeri RCH2, version 2.01. It holds 18 reactions and 23 genes.
Reactions are grouped by the subsystem they have in other AGORA2 strains.

1. Methyltransferase, EC 2.1.1.-
   5 Methyltetrahydropteroyltri L glutamate + S-Adenosyl-L-homocysteine + H+ <-> S-Adenosyl-L-methionine + Tetrahydropteroyltri L glutamate  (cytoplasm)
   Genes: PSEST_RS07080

2. Adenosylhomocysteinase, EC 3.3.1.1
   S-Adenosyl-L-homocysteine + H2O <-> Adenosine + L-homocysteine  (cytoplasm)
   Genes: PSEST_RS01555

3. O-Acetyl-L-homoserine acetate-lyase, EC 2.5.1.49
   O-Acetyl-L-homoserine + Reduced thioredoxin + thiosulfate(2-) <-> Acetate + H+ + L-homocysteine + Sulfite + Oxidized thioredoxin  (cytoplasm)
   Genes: PSEST_RS17910 or PSEST_RS12575

4. cysteine synthase (Thiosulfate), EC 2.5.1.47
   O-Acetyl-L-serine + Reduced thioredoxin + thiosulfate(2-) <-> Acetate + L-cysteine + H+ + Sulfite + Oxidized thioredoxin  (cytoplasm)
   Genes: PSEST_RS09060

5. L-methionine-S-oxide reductase, reversible, EC 1.8.4.13, 1.8.4.14
   L-Methionine Sulfoxide + Reduced thioredoxin <-> H2O + L-methionine + Oxidized thioredoxin  (cytoplasm)
   Genes: PSEST_RS02080 or PSEST_RS21620 or PSEST_RS21625

6. Methionine Adenosyltransferase, EC 2.5.1.6
   ATP + H2O + L-methionine -> S-Adenosyl-L-methionine + phosphate + Diphosphate  (cytoplasm)
   Genes: PSEST_RS01600

7. Cystathionine Beta-Synthase, EC 4.2.1.22
   L-homocysteine + L-serine -> L-cystathionine + H2O  (cytoplasm)
   Genes: 644801.3.1598_7.peg or 644801.3.1815_5.peg

8. Methionine Synthase, EC 2.1.1.13
   5-Methyltetrahydrofolate + L-homocysteine -> H+ + L-methionine + 5,6,7,8-Tetrahydrofolate  (cytoplasm)
   Genes: 644801.3.2049.peg

9. 5 methyltetrahydropteroyltriglutamate homocysteine S methyltransferase, EC 2.1.1.14
   5 Methyltetrahydropteroyltri L glutamate + L-homocysteine -> L-methionine + Tetrahydropteroyltri L glutamate  (cytoplasm)
   Genes: 644801.3.1411_18.peg

10. Acireductone Dixoygenase 1 (Homo Sapiens)
   1,2-Dihydroxy-5-(Methylthio)Pent-1-En-3-One + O2 -> 2-keto-4-methylthiobutyrate + Formate + H+  (cytoplasm)
   Genes: PSEST_RS09305

11. 2-keto-4-methylthiobutyrate transamination, EC 2.6.1.5, 2.6.1.57
   2-keto-4-methylthiobutyrate + L-glutamate -> 2-Oxoglutarate + L-methionine  (cytoplasm)
   Genes: PSEST_RS06185

12. homoserine O-trans-acetylase, EC 2.3.1.31
   Acetyl-CoA + L-homoserine <-> O-Acetyl-L-homoserine + CoA  (cytoplasm)
   Genes: 644801.3.2310.peg or 644801.3.279.peg

13. O-acetylhomoserine (thiol)-lyase, EC 2.5.1.49
   O-Acetyl-L-homoserine + Hydrogen sulfide -> Acetate + H+ + L-homocysteine  (cytoplasm)
   Genes: 644801.3.2520.peg or 644801.3.3581.peg

14. RE3009C
   Phosphoadenosine phosphosulfate + Reduced thioredoxin -> 2 H+ + adenosine 3,5-bismonophosphate(4-) + Sulfite + Oxidized thioredoxin  (cytoplasm)
   Genes: PSEST_RS11350 and PSEST_RS11350

15. Serine acetyltransferase (EC 2.3.1.30)
   Acetyl-CoA + L-serine -> O-Acetyl-L-serine + CoA  (cytoplasm)
   Genes: 644801.3.1212_1.peg or 644801.3.1230_1.peg

16. cysteine synthase, EC 2.5.1.47
   O-Acetyl-L-serine + Hydrogen sulfide -> Acetate + L-cysteine + H+  (cytoplasm)
   Genes: 644801.3.1598_7.peg or 644801.3.1815_5.peg

17. O-succinylhomoserine lyase (H2S), irreversible, EC 4.2.99.9
   Hydrogen sulfide + O-Succinyl-L-homoserine -> H+ + L-homocysteine + Succinate  (cytoplasm)
   Genes: PSEST_RS17910 or PSEST_RS12575

18. L-Serine Ammonia-Lyase Ec:4.3.1.17
   L-serine -> Ammonium + Pyruvate  (cytoplasm)
   Genes: PSEST_RS03840 and PSEST_RS03840